One subsystem of EMBL GEMs Lysinibacillus fusiformis RB 21, a genome-scale metabolic model of Lysinibacillus fusiformis RB 21: 3 reactions and 6 genes.
The model file names no subsystems; reactions are grouped by the subsystem or pathway that their identifiers have in BiGG, VMH, KEGG or MetaCyc, so a group may be only a fragment of its pathway.

reaction | equation | compartment | EC | gene rule | PMID
Acetyl-CoA synthase (propionate) | ATP + CoA + Propionate (n-C3:0) → AMP + Propanoyl-CoA + Diphosphate | cytosol | 6.2.1.17 | acsA | -
Propionyl-CoA carboxylase | ATP + Bicarbonate + Propanoyl-CoA → ADP + H+ + (S)-Methylmalonyl-CoA + Phosphate | cytosol | 6.4.1.3 | HR49_RS09035 or HR49_RS21540 or (HR49_RS09035 and HR49_RS21555) | -
(S)-Methylmalonate semialdehyde:NAD+ oxidoreductase (CoA-propanoylating) | CoA + NAD+ + (S)-Methylmalonate semialdehyde → CO2 + NADH + Propanoyl-CoA | cytosol | 1.2.1.27 | HR49_RS16380 or HR49_RS21445 | -

Genes: acsA, HR49_RS16380, HR49_RS21445, HR49_RS09035, HR49_RS21540, HR49_RS21555

Subsystem: Propanoate metabolism